Sulfur metabolism in Streptococcus agalactiae GB00663
Subsystem of AGORA2 Streptococcus agalactiae GB00663, a genome-scale metabolic model of Streptococcus agalactiae GB00663, version 2.01. It holds 5 reactions and 11 genes.

- S-Alkyl-L-cysteine S-oxide <-> 2-aminoacrylic acid + Alkyl sulfenate in the cytosol. S-Alkyl-L-cysteine S-oxide alkyl-sulfenate-lyase, encoded by SAG0338_RS121050 or WP_000568323.1.
- 2 Aryl thiol + Hydroperoxide <-> Water + alcohol + Oxidized thiol-containing reductant (R-S-S-R) in the cytosol. thiol-containing-reductant:hydroperoxide oxidoreductase, encoded by WP_000060540.1.
- Acetoacetate + Coenzyme M + Nicotinamide adenine dinucleotide phosphate <-> Carbon dioxide + Nicotinamide adenine dinucleotide phosphate - reduced + 2-(2-Oxopropylthio)ethanesulfonate in the cytosol. 2-mercaptoethanesulfonate,acetoacetate:NADP+ oxidoreductase, encoded by WP_000272353.1.
- proton + Nicotinamide adenine dinucleotide phosphate - reduced + Oxidized thioredoxin <-> Nicotinamide adenine dinucleotide phosphate + Reduced thioredoxin in the cytosol. Thioredoxin reductase (EC 1.8.1.9), encoded by SAG0338_RS118300 or SAG0338_RS111470.
- 2 Reduced glutathione + thiosulfate(2-) <-> Oxidized glutathione + Hydrogen sulfide + Sulfite in the cytosol. Thiosulfate thiol sulfurtransferase, encoded by SAG0338_RS115545 or WP_000863499.1 or WP_000639600.1 or WP_000173341.1 or WP_000638895.1.